KBase model GCF_000183135.1: genome-scale metabolic model of Paludibacter propionicigenes WB4

The model has 973 reactions, 939 metabolites and 643 genes. Metabolites by compartment: cytosol 890, extracellular space 49.
The model file names no subsystems; reactions are grouped by the subsystem or pathway that their identifiers have in BiGG, VMH, KEGG or MetaCyc, so a group may be only a fragment of its pathway.

Subsystems (reactions, genes):
- Reactions with no subsystem: 219, 178
- Glycerophospholipid metabolism: 62, 13
- Exchange and demand reactions: 51, 0
- Purine metabolism: 49, 30
- Pyrimidine metabolism: 41, 31
- Transport: 35, 28
- Porphyrin and chlorophyll metabolism: 34, 26
- Fatty acid biosynthesis: 30, 16
- Phenylalanine, tyrosine and tryptophan biosynthesis: 19, 18
- Glycine, serine and threonine metabolism: 18, 20
- Lipopolysaccharide biosynthesis: 18, 8
- Arginine and proline metabolism: 17, 11
- Folate biosynthesis: 15, 11
- Glycolysis / Gluconeogenesis: 14, 17
- Ubiquinone and other terpenoid-quinone biosynthesis: 14, 11
- Terpenoid backbone biosynthesis: 13, 8
- Alanine, aspartate and glutamate metabolism: 13, 21
- Pentose phosphate pathway: 13, 13
- Cysteine and methionine metabolism: 12, 16
- Nicotinate and nicotinamide metabolism: 12, 12
- Pantothenate and CoA biosynthesis: 11, 9
- Pentose and glucuronate interconversions: 11, 10
- Amino sugar and nucleotide sugar metabolism: 11, 11
- Transport, Inner Membrane: 11, 13
- Starch and sucrose metabolism: 10, 22
- Histidine metabolism: 10, 9
- Lipopolysaccharide Biosynthesis / Recycling: 10, 0
- Vitamin B6 metabolism: 9, 7
- Riboflavin metabolism: 9, 5
- Lysine biosynthesis: 9, 7
- Citrate cycle (TCA cycle): 8, 7
- Valine, leucine and isoleucine biosynthesis: 8, 6
- One carbon pool by folate: 7, 7
- Galactose metabolism: 7, 5
- Streptomycin biosynthesis: 6, 12
- Inorganic Ion Transport and Metabolism: 6, 16
- Glutathione metabolism: 5, 9
- Peptidoglycan biosynthesis: 5, 3
- Fructose and mannose metabolism: 5, 7
- Oxidative Phosphorylation: 5, 7
- Cofactor and Prosthetic Group Biosynthesis: 5, 3
- Valine, leucine and isoleucine degradation: 5, 4
- Propanoate metabolism: 4, 6
- Pyruvate metabolism: 4, 5
- Butanoate metabolism: 4, 8
- Thiamine metabolism: 4, 2
- Alternate Carbon Metabolism: 3, 9
- Inositol phosphate metabolism: 3, 2
- Sulfur metabolism: 3, 3
- D-Glutamine and D-glutamate metabolism: 3, 4
- Glyoxylate and dicarboxylate metabolism: 3, 3
- Cysteine Metabolism: 2, 5
- Methane metabolism: 2, 3
- Taurine and hypotaurine metabolism: 2, 3
- Transport, Vacuolar: 2, 1
- Carbon fixation in photosynthetic organisms: 2, 3
- superpathway of chorismate metabolism: 2, 1
- Lysine degradation: 2, 1
- Nitrogen metabolism: 2, 8
- Citric Acid Cycle: 2, 2
- adenosylcobalamin biosynthesis II (aerobic): 2, 3
- D-Alanine metabolism: 2, 1
- aerobic respiration I (cytochrome c): 2, 4
- Phenylalanine metabolism: 2, 3
- beta-Alanine metabolism: 2, 2
- long-chain fatty acid activation: 2, 5
- Glycerolipid metabolism: 2, 1
- Lipid A-core biosynthesis (E. coli K-12): 2, 0
- Biosynthesis of siderophore group nonribosomal peptides: 1, 1
- superpathway of (Kdo)2-lipid A biosynthesis: 1, 1
- (aminomethyl)phosphonate degradation: 1, 1
- Purine and Pyrimidine Biosynthesis: 1, 2
- poly(ribitol phosphate) wall teichoic acid biosynthesis I (B. subtilis): 1, 1
- Cyanoamino acid metabolism: 1, 1
- superpathway of phospholipid biosynthesis I (bacteria): 1, 1
- Transport, periplasmatic: 1, 1
- superoxide radicals degradation: 1, 2
- Oxidoreduction of electron transfer metabolites: 1, 10
- rubber biosynthesis: 1, 2
- Tryptophan metabolism: 1, 1
- heterolactic fermentation: 1, 1
- ATP biosynthesis: 1, 6
- enterobacterial common antigen biosynthesis: 1, 1
- Phosphonate and phosphinate metabolism: 1, 1
- Central Metabolism: 1, 6
- Carbon fixation pathways in prokaryotes: 1, 2
- Nucleotide Metabolism: 1, 1
- Aminobenzoate degradation: 1, 1
- superpathway of histidine, purine, and pyrimidine biosynthesis: 1, 2
- Biotin metabolism: 1, 1
- Transport, Outer Membrane Porin: 1, 1
- sedoheptulose bisphosphate bypass: 1, 1
- superpathway of purine nucleotides de novo biosynthesis II: 1, 1
- pentose phosphate pathway (oxidative branch) I: 1, 1
- Fatty acid activation: 1, 5
- L-isoleucine degradation I: 1, 0
- Teichoic acid biosynthesis: 1, 0
- L-lysine biosynthesis I: 1, 0
- Lipids: 1, 0
- Transport, extracellular: 1, 0
- Toluene degradation: 1, 0
- Fatty acid synthesis: 1, 0
- L-leucine degradation I: 1, 0
- Valine, leucine, and isoleucine metabolism: 1, 0

Biomass reaction GramNegativeBiomass auto biomass: 35.5403 H2O + 40.1102 ATP + 0.00309647 NAD + 0.00309647 NADP + 0.00309647 CoA + 0.00309647 FAD + 0.00309647 Pyridoxal phosphate + 0.00309647 S-Adenosyl-L-methionine + 0.219088 L-Glutamate + 0.00309647 Heme + 0.00309647 Mn2+ + 0.50987 Glycine + 0.00309647 Zn2+ + 0.427934 L-Alanine + 0.135407 GTP + 0.285438 L-Lysine + 0.200831 L-Aspartate + 0.00309647 GSH + 0.00309647 Sulfate + 0.246697 L-Arginine + 0.0841036 CTP + 0.219088 L-Glutamine + 0.179456 L-Serine + 0.00309647 TPP + 0.00309647 Cu2+ + 0.127801 L-Methionine + 0.0908319 UTP + 0.00309647 Ca2+ + 0.0472019 L-Tryptophan + 0.154519 L-Phenylalanine + 0.120677 L-Tyrosine + 0.0761465 L-Cysteine + 0.00309647 Tetrahydrofolate + 0.00309647 Cl- + 0.375389 L-Leucine + 0.0195795 dATP + 0.00309647 Putrescine + 0.0792636 L-Histidine + 0.184355 L-Proline + 0.200831 L-Asparagine + 0.00309647 Co2+ + 0.352233 L-Valine + 0.211073 L-Threonine + 0.00309647 Calomide + 0.00309647 10-Formyltetrahydrofolate + 0.00309647 K+ + 0.00309647 Riboflavin + 0.0124655 dGTP + 0.00309647 Mg + 0.00309647 Spermidine + 0.241799 L-Isoleucine + 0.00309647 5-Methyltetrahydrofolate + 0.0124655 dCTP + 0.0195795 TTP + 0.00309647 Siroheme + 0.0250106 Bactoprenyl diphosphate + 0.00309647 Fe2+ + 0.00309647 fe3 + 0.00309647 ACP + 0.00309647 2-Demethylmenaquinone 8 + 0.0250106 core oligosaccharide lipid A + 0.00309647 Menaquinone 8 + 0.010648 phosphatidylethanolamine dioctadecanoyl + 0.010648 Phosphatidylglycerol dioctadecanoyl + 0.00309647 Ubiquinone-8 + 0.0250106 Peptidoglycan polymer (n subunits) + 0.010648 Diisoheptadecanoylphosphatidylethanolamine + 0.010648 Dianteisoheptadecanoylphosphatidylethanolamine + 0.010648 Diisoheptadecanoylphosphatidylglycerol + 0.010648 Dianteisoheptadecanoylphosphatidylglycerol + 0.010648 Stearoylcardiolipin (B. subtilis) + 0.010648 Isoheptadecanoylcardiolipin (B. subtilis) + 0.010648 Anteisoheptadecanoylcardiolipin (B. subtilis) + Protein biosynthesis + DNA replication + RNA transcription => 40 ADP + 39.9969 Phosphate + 0.484608 PPi + 40 H+ + 0.00309647 Dimethylbenzimidazole + 0.00309647 Cobinamide + Biomass + 0.00309647 apo-ACP + 0.0250106 Peptidoglycan polymer (n-1 subunits)